One subsystem of AGORA 1.03 Methanobrevibacter ruminantium M1, a genome-scale metabolic model of Methanobrevibacter ruminantium M1: 11 reactions and 12 genes.

1. acetylornithine transaminase, EC 2.6.1.11
   N(2)-acetyl-L-ornithine + 2-Oxoglutarate ⇌ 2-acetamido-5-oxopentanoate + L-glutamate(1-)  (cytosol)
   Genes: g.224117.CDS.875

2. ornithine transacetylase, EC 2.3.1.35
   N(2)-acetyl-L-ornithine + L-glutamate(1-) ⇌ N-acetyl-L-glutamate(2-) + Ornithine  (cytosol)
   Genes: g.224117.CDS.1721

3. acetylglutamate kinase, EC 2.7.2.8
   N-acetyl-L-glutamate(2-) + ATP → N-acetyl-L-gamma-glutamyl phosphate(3-) + ADP  (cytosol)
   Genes: g.224117.CDS.1995 or g.224117.CDS.1995

4. agmatinase, EC 3.5.3.11
   agmatinium(2+) + H2O → Putrescine + Urea  (cytosol)
   Genes: g.224117.CDS.1044

5. L-Erythro-4-Hydroxyglutamate:2-Oxoglutarate Aminotransferase, EC 2.6.1.23
   2-Oxoglutarate + erythro-4-hydroxy-L-glutamate(1-) → 4-hydroxy-2-oxoglutarate(2-) + L-glutamate(1-)  (cytosol)
   Genes: g.224117.CDS.384 or g.224117.CDS.101 or g.224117.CDS.1097 or g.224117.CDS.452

6. gamma-glutamyl-gamma aminobutyric acid dehydrogenase, EC 1.2.1.-
   gamma-glutamyl-gamma-butyraldehyde + H2O + NADP+ ⇌ gamma-glutamyl-gamma aminobutyric acid + 2 H+ + NADPH  (cytosol)
   Genes: g.224117.CDS.1232

7. Gamma-glutamyl-gamma aminobutyric acid dehydrogenase, NAD
   gamma-glutamyl-gamma-butyraldehyde + H2O + NAD+ ⇌ gamma-glutamyl-gamma aminobutyric acid + 2 H+ + NADH  (cytosol)
   Genes: g.224117.CDS.1232

8. 5-Methylthioadenosine Phosphorylase, EC 2.4.2.28
   5-Methylthioadenosine + phosphate → 5-Methylthio-5-deoxy-D-ribose 1-phosphate + Adenine  (cytosol)
   Genes: g.224117.CDS.6

9. 5-Methylthioribose-1-Phosphate Isomerase, EC 5.3.1.23
   5-Methylthio-5-deoxy-D-ribose 1-phosphate ⇌ 5-Methylthio-5-deoxy-D-ribulose 1-phosphate  (cytosol)
   Genes: g.224117.CDS.1699

10. L-ProlineNADP+ 5-oxidoreductase
   NADP+ + L-proline ⇌ 1-Pyrroline-5-carboxylate + 2 H+ + NADPH  (cytosol)
   Genes: g.224117.CDS.1473

11. L-ProlineNAD+ 5-Oxidoreductase, EC 1.5.1.2, 1.5.99.8
   NAD+ + L-proline → 1-Pyrroline-5-carboxylate + 2 H+ + NADH  (cytosol)
   Genes: g.224117.CDS.1473

Subsystem: Arginine and proline metabolism